Gut microbiome atlas model msp_0800: Reactions with no subsystem (part 1 of 3)
Organism: Eggerthella sp. 51 9 & CAG:209 (metagenomic species pangenome msp_0800)
461 reactions.

reaction | equation | compartment | EC | gene rule | PMID
Triphosphate phosphohydrolase | Phosphate + PPi → H2O + Triphosphate | cytosol | 3.6.1.25, 3.6.1.1 | - | -
ATP:polyphosphate phosphotransferase | ADP + H+ + Triphosphate → ATP + PPi | cytosol | 2.7.4.1 | - | -
adenylate kinase (Inorganic triphosphate) | AMP + H+ + Triphosphate ⇌ ADP + PPi | cytosol | 2.7.4.3 | - | -
Adenosine 3',5'-bisphosphate 3'(2')-phosphohydrolase | H2O + Adenosine 3-5-bisphosphate → Phosphate + AMP + H+ | cytosol | 3.1.3.7 | - | -
S-Adenosyl-L-homocysteine aminohydrolase | NH3 + S-Inosyl-L-homocysteine → H2O + S-Adenosyl-homocysteine + H+ | cytosol | 3.5.4.28 | - | -
S-adenosyl-L-methionine:arsenite As-methyltransferase | S-Adenosyl-L-methionine + Arsenite ⇌ S-Adenosyl-homocysteine + 2 H+ + Methylarsonate | cytosol | 2.1.1.137 | - | -
uroporphyrinogen methyltransferase | 2 S-Adenosyl-L-methionine + UroporphyrinogenIII ⇌ 2 S-Adenosyl-homocysteine + 4 H+ + Sirohydrochlorin | cytosol | 2.1.1.107 | - | -
sirohydrochlorin ferrochelatase | Fe2+ + Sirohydrochlorin ⇌ 2 H+ + Siroheme | cytosol | - | - | -
Biomass_Bacteria | 54.613 H2O + 59.98 ATP + 0.001787 NAD + 4.5e-05 NADH + 0.000335 NADPH + 0.000112 NADP + 0.000168 CoA + 0.01128 NH3 + 0.000223 FAD + 0.000223 Pyridoxal phosphate + 0.000223 S-Adenosyl-L-methionine + 0.000279 Acetyl-CoA + 0.2557 L-Glutamate + 0.000223 Heme + 0.003008 Mn2+ + 0.5953 Glycine + 0.003008 Zn2+ + 0.4991 L-Alanine + 0.2091 GTP + 0.3334 L-Lysine + 0.2342 L-Aspartate + 0.000223 GSH + 0.00376 Sulfate + 0.2874 L-Arginine + 0.1298 CTP + 0.2557 L-Glutamine + 0.2097 L-Serine + 0.000223 TPP + 0.003008 Cu2+ + 0.1493 L-Methionine + 0.1401 UTP + 0.004512 Ca2+ + 0.05523 L-Tryptophan + 0.18 L-Phenylalanine + 0.134 L-Tyrosine + 3.1e-05 Malonyl-CoA + 9.8e-05 Succinyl-CoA + 0.08899 L-Cysteine + 0.000223 Tetrahydrofolate + 0.004512 Cl- + 0.4378 L-Leucine + 0.02481 dATP + 0.03327 Putrescine + 0.0921 L-Histidine + 0.000223 5-10-Methylenetetrahydrofolate + 0.2148 L-Proline + 0.2342 L-Asparagine + 0.003008 Co2+ + 0.4119 L-Valine + 0.2465 L-Threonine + 0.000223 10-Formyltetrahydrofolate + 0.000223 Chorismate + 0.000223 Riboflavin + 0.02561 dGTP + 0.007519 Mg + 0.006744 Spermidine + 0.2823 L-Isoleucine + 0.000223 5-Methyltetrahydrofolate + 0.02561 dCTP + 0.02481 TTP + 0.000223 Siroheme + 5.5e-05 Bactoprenyl diphosphate + 0.006767 Fe2+ + 0.006767 fe3 + 0.001345 two linked disacharide tripeptide murein units (uncrosslinked, middle of chain) + 0.000605 two disacharide linked murein units, tripeptide crosslinked tetrapeptide (A2pm->D-ala) (middle of chain) + 0.005381 two linked disacharide tetrapeptide murein units (uncrosslinked, middle of chain) + 0.005448 two disacharide linked murein units, tetrapeptide corsslinked tetrapeptide (A2pm->D-ala) (middle of chain) + 0.000673 three disacharide linked murein units (tetrapeptide crosslinked tetrapeptide (A2pm->D-ala) & tetrapeptide corsslinked tetrapeptide (A2pm->D-ala)) (middle of chain) → 59.81 ADP + 58.8062 Phosphate + 0.7498 PPi + 59.81 H+ + Biomass | cytosol | - | - | -
Acetyl-CoA:glycine C-acetyltransferase | CoA + 2-Amino-acetoacetate → Acetyl-CoA + Glycine | cytosol | 2.3.1.29 | - | -
Acetyl-CoA:citrate CoA-transferase | Acetyl-CoA + Citrate ⇌ Acetate + (3S)-Citryl-CoA | cytosol | 2.8.3.10 | - | -
Acetyl-CoA:maltose O-acetyltransferase | Acetyl-CoA + Maltose → CoA + Acetyl-maltose | cytosol | 2.3.1.79 | - | -
dTDP-4-acetamido-4,6-dideoxy-D-glucose:2-oxoglutarate | CoA + 2-Oxoglutarate + H+ + dTDP-4-acetamido-4,6-dideoxy-D-glucose ⇌ Acetyl-CoA + L-Glutamate + dTDP-4-oxo-6-deoxy-D-glucose | cytosol | 2.6.1.33 | - | -
Acetyl-CoA:carbon-dioxide ligase (ADP-forming) | Acetyl-CoA + Carboxybiotin-carboxyl-carrier protein → Malonyl-CoA + Holo-[carboxylase] | cytosol | 6.4.1.2 | - | -
fatty acyl-CoA synthase (n-C8:0CoA), lumped reaction | 6 NADPH + Acetyl-CoA + 9 H+ + 3 Malonyl-CoA → 3 H2O + 6 NADP + 3 CoA + 3 CO2 + Octanoyl-CoA | cytosol | 2.3.1.86 | - | -
fatty acyl-CoA synthase (n-C10:0CoA) | 2 NADPH + 3 H+ + Malonyl-CoA + Octanoyl-CoA → H2O + 2 NADP + CoA + CO2 + Decanoyl-CoA | cytosol | 2.3.1.86 | - | -
fatty-acyl-CoA synthase (n-C12:0CoA) | 2 NADPH + 3 H+ + Malonyl-CoA + Decanoyl-CoA → H2O + 2 NADP + CoA + CO2 + Lauroyl-CoA | cytosol | 2.3.1.86 | - | -
fatty-acyl-CoA synthase (n-C14:0CoA) | 2 NADPH + 3 H+ + Malonyl-CoA + Lauroyl-CoA → H2O + 2 NADP + CoA + CO2 + Myristoyl-CoA | cytosol | 2.3.1.86 | - | -
G3POA_BS | Glycerol-3-phosphate + 0.1 Palmitoyl-CoA + 0.03 strcoa + 0.03 Myristoyl-CoA + 0.07 fa11coa + 0.17 fa12coa + 0.01 fa1coa + 0.2 fa3coa + 0.34 fa4coa + 0.05 fa6coa ⇌ CoA + 0.01 1ag3p_BS | cytosol | 2.3.1.15 | - | -
glycerol-3-phosphate O-acyltransferase | Glycerol-3-phosphate + 0.1 Palmitoyl-CoA + 0.03 strcoa + 0.03 Myristoyl-CoA + 0.07 Iso-C17:0 CoA + 0.17 Anteiso-C17:0 CoA + 0.01 Iso-C14:0 CoA + 0.2 Iso-C15:0 CoA + 0.34 Anteiso-C15:0 CoA + 0.05 Iso-C16:0 CoA ⇌ CoA + 0.01 1ag3p_BS | cytosol | 2.3.1.15 | - | -
tetradecanoyl-ACP:[acyl-carrier-protein] transferase | CoA + Myristoyl-ACP ⇌ Myristoyl-CoA + ACP | cytosol | 2.3.1.1 | - | -
fatty-acyl-CoA synthase (n-C16:0CoA) | 2 NADPH + 3 H+ + Malonyl-CoA + Myristoyl-CoA → H2O + 2 NADP + CoA + CO2 + Palmitoyl-CoA | cytosol | 2.3.1.86 | - | -
fatty-acyl-CoA synthase (n-C18:0CoA) | 2 NADPH + 3 H+ + Malonyl-CoA + Palmitoyl-CoA → H2O + 2 NADP + CoA + CO2 + strcoa | cytosol | 2.3.1.86 | - | -
stearoyl-1-acylglycerol-3-phosphate O-acyltransferase | strcoa + 1-octadecanoyl-sn-glycerol 3-phosphate → CoA + 1,2-dioctadecanoyl-sn-glycerol 3-phosphate | cytosol | 2.3.1.51 | - | -
CDP-diacylglycerol synthetase (n-C18:0) | CTP + 1,2-dioctadecanoyl-sn-glycerol 3-phosphate ⇌ PPi + CDP-1,2-dioctadecanoylglycerol | cytosol | 2.7.7.41 | - | -
Phosphatidylglycerol synthase (n-C18:0) | Glycerol-3-phosphate + CDP-1,2-dioctadecanoylglycerol ⇌ CMP + Phosphatidylglycerophosphate dioctadecanoyl | cytosol | 2.7.8.5 | - | -
phosphatidylglycerol phosphate phosphatase (n-C18:0) | H2O + Phosphatidylglycerophosphate dioctadecanoyl → Phosphate + H+ + Phosphatidylglycerol dioctadecanoyl | cytosol | 3.1.3.27 | - | -
Phosphatidate phosphatase (n-C18:0) | H2O + 1,2-dioctadecanoyl-sn-glycerol 3-phosphate → Phosphate + H+ + 1,2-Diacyl-sn-glycerol dioctadecanoyl | cytosol | 3.1.3.4 | - | -
diacylglycerol kinase (n-C18:0) | ATP + 1,2-Diacyl-sn-glycerol dioctadecanoyl → ADP + 1,2-dioctadecanoyl-sn-glycerol 3-phosphate | cytosol | 2.7.1.107 | - | -
palmitoyl-glycerol-3-phosphate O-acyltransferase | Glycerol-3-phosphate + Palmitoyl-CoA → CoA + 1-hexadecanoyl-sn-glycerol 3-phosphate | cytosol | 2.3.1.15 | - | -
1-hexadecanoyl-sn-glycerol 3-phosphate O-acyltransferase (n-C16:0) | Palmitoyl-ACP + 1-hexadecanoyl-sn-glycerol 3-phosphate → ACP + 1,2-dihexadecanoyl-sn-glycerol 3-phosphate | cytosol | 2.3.1.51 | - | -
1-tetradec-7-enoyl-sn-glycerol 3-phosphate O-acyltransferase (n-C14:1) | Tetradecenoyl-ACP + 1-tetradec-7-enoyl-sn-glycerol 3-phosphate ⇌ ACP + 1,2-ditetradec-7-enoyl-sn-glycerol 3-phosphate | cytosol | 2.3.1.51 | - | -
1-octadec-7-enoyl-sn-glycerol 3-phosphate O-acyltransferase (n-C18:1) | Octadecenoyl-ACP + 1-octadec-11-enoyl-sn-glycerol 3-phosphate ⇌ ACP + 1,2-dioctadec-11-enoyl-sn-glycerol 3-phosphate | cytosol | 2.3.1.51 | - | -
glycerol-3-phosphate acyltransferase (C14:1) | Glycerol-3-phosphate + Tetradecenoyl-ACP ⇌ ACP + 1-tetradec-7-enoyl-sn-glycerol 3-phosphate | cytosol | 2.3.1.15 | - | -
glycerol-3-phosphate acyltransferase (C18:1) | Glycerol-3-phosphate + Octadecenoyl-ACP ⇌ ACP + 1-octadec-11-enoyl-sn-glycerol 3-phosphate | cytosol | 2.3.1.15 | - | -
Lysophospholipase L1 (2-acylglycerophosphotidate, n-C18:1) (periplasm) | H2O + 1-octadec-11-enoyl-sn-glycerol 3-phosphate → H+ + Glycerol-3-phosphate + octadecenoate | cytosol | 3.1.1.5 | - | -
glycerol-3-phosphate acyltransferase (C12:0) | Glycerol-3-phosphate + Dodecanoyl-ACP → ACP + 1-dodecanoyl-sn-glycerol 3-phosphate | cytosol | 2.3.1.15 | - | -
1-tetradecanoyl-sn-glycerol 3-phosphate O-acyltransferase (n-C12:0) | Dodecanoyl-ACP + 1-dodecanoyl-sn-glycerol 3-phosphate → ACP + 1,2-didodecanoyl-sn-glycerol 3-phosphate | cytosol | 2.3.1.51 | - | -
CDP-diacylglycerol synthetase (n-C12:0) | CTP + 1,2-didodecanoyl-sn-glycerol 3-phosphate ⇌ PPi + CDP-1,2-didodecanoylglycerol | cytosol | 2.7.7.41 | - | -
Phosphatidylglycerol synthase (n-C12:0) | Glycerol-3-phosphate + CDP-1,2-didodecanoylglycerol ⇌ CMP + Phosphatidylglycerophosphate didodecanoyl | cytosol | 2.7.8.5 | - | -
phosphatidylglycerol phosphate phosphatase (n-C14:0) | H2O + Phosphatidylglycerophosphate didodecanoyl → Phosphate + H+ + Phosphatidylglycerol didodecanoyl | cytosol | 3.1.3.27 | - | -
Phosphatidate phosphatase (n-C12:0) | H2O + 1,2-didodecanoyl-sn-glycerol 3-phosphate → Phosphate + H+ + 1,2-Diacyl-sn-glycerol didodecanoyl | cytosol | 3.1.3.4 | - | -
diacylglycerol kinase (n-C12:0) | ATP + 1,2-Diacyl-sn-glycerol didodecanoyl → ADP + 1,2-didodecanoyl-sn-glycerol 3-phosphate | cytosol | 2.7.1.107 | - | -
Lysophospholipase L1 (2-acylglycerophosphotidate, n-C12:0) (periplasm) | H2O + 1-dodecanoyl-sn-glycerol 3-phosphate → H+ + Glycerol-3-phosphate + ddca | cytosol | 3.1.1.5 | - | -
glycerol-3-phosphate acyltransferase (C14:0) | Glycerol-3-phosphate + Myristoyl-ACP → ACP + 1-tetradecanoyl-sn-glycerol 3-phosphate | cytosol | 2.3.1.15 | - | -
1-tetradecanoyl-sn-glycerol 3-phosphate O-acyltransferase (n-C14:0) | Myristoyl-ACP + 1-tetradecanoyl-sn-glycerol 3-phosphate → ACP + 1,2-ditetradecanoyl-sn-glycerol 3-phosphate | cytosol | 2.3.1.51 | - | -
CDP-diacylglycerol synthetase (n-C14:0) | CTP + 1,2-ditetradecanoyl-sn-glycerol 3-phosphate ⇌ PPi + CDP-1,2-ditetradecanoylglycerol | cytosol | 2.7.7.41 | - | -
Phosphatidylglycerol synthase (n-C14:0) | Glycerol-3-phosphate + CDP-1,2-ditetradecanoylglycerol ⇌ CMP + Phosphatidylglycerophosphate ditetradecanoyl | cytosol | 2.7.8.5 | - | -
phosphatidylglycerol phosphate phosphatase (n-C14:0) | H2O + Phosphatidylglycerophosphate ditetradecanoyl → Phosphate + H+ + Phosphatidylglycerol ditetradecanoyl | cytosol | 3.1.3.27 | - | -
Phosphatidate phosphatase (n-C14:0) | H2O + 1,2-ditetradecanoyl-sn-glycerol 3-phosphate → Phosphate + H+ + 1,2-Diacyl-sn-glycerol ditetradecanoyl | cytosol | 3.1.3.4 | - | -
diacylglycerol kinase (n-C14:0) | ATP + 1,2-Diacyl-sn-glycerol ditetradecanoyl → ADP + 1,2-ditetradecanoyl-sn-glycerol 3-phosphate | cytosol | 2.7.1.107 | - | -
Lysophospholipase L1 (2-acylglycerophosphotidate, n-C14:0) (periplasm) | H2O + 1-tetradecanoyl-sn-glycerol 3-phosphate → H+ + Glycerol-3-phosphate + Myristic acid | cytosol | 3.1.1.5 | - | -
glycerol-3-phosphate acyltransferase (C16:0) | Glycerol-3-phosphate + Palmitoyl-ACP → ACP + 1-hexadecanoyl-sn-glycerol 3-phosphate | cytosol | 2.3.1.15 | - | -
Lysophospholipase L1 (2-acylglycerophosphotidate, n-C16:0) (periplasm) | H2O + 1-hexadecanoyl-sn-glycerol 3-phosphate → H+ + Glycerol-3-phosphate + Palmitate | cytosol | 3.1.1.5 | - | -
glycerol-3-phosphate acyltransferase (C16:1) | Glycerol-3-phosphate + Hexadecenoyl-ACP → ACP + 1-hexadec-9-enoyl-sn-glycerol 3-phosphate | cytosol | 2.3.1.15 | - | -
1-hexadec-7-enoyl-sn-glycerol 3-phosphate O-acyltransferase (n-C16:1) | Hexadecenoyl-ACP + 1-hexadec-9-enoyl-sn-glycerol 3-phosphate → ACP + 1,2-dihexadec-9-enoyl-sn-glycerol 3-phosphate | cytosol | 2.3.1.51 | - | -
CDP-diacylglycerol synthetase (n-C16:1) | CTP + 1,2-dihexadec-9-enoyl-sn-glycerol 3-phosphate ⇌ PPi + CDP-1,2-dihexadec-9-enoylglycerol | cytosol | 2.7.7.41 | - | -
Phosphatidylglycerol synthase (n-C16:1) | Glycerol-3-phosphate + CDP-1,2-dihexadec-9-enoylglycerol ⇌ CMP + Phosphatidylglycerophosphate dihexadec-9-enoyl | cytosol | 2.7.8.5 | - | -
phosphatidylglycerol phosphate phosphatase (n-C16:1) | H2O + Phosphatidylglycerophosphate dihexadec-9-enoyl → Phosphate + H+ + Phosphatidylglycerol dihexadec-9-enoyl | cytosol | 3.1.3.27 | - | -
Phosphatidate phosphatase (n-C16:1) | H2O + 1,2-dihexadec-9-enoyl-sn-glycerol 3-phosphate → Phosphate + H+ + 1,2-Diacyl-sn-glycerol dihexadec-9-enoyl | cytosol | 3.1.3.4 | - | -
diacylglycerol kinase (n-C16:1) | ATP + 1,2-Diacyl-sn-glycerol dihexadec-9-enoyl → ADP + 1,2-dihexadec-9-enoyl-sn-glycerol 3-phosphate | cytosol | 2.7.1.107 | - | -
Lysophospholipase L1 (2-acylglycerophosphotidate, n-C16:1) (periplasm) | H2O + 1-hexadec-9-enoyl-sn-glycerol 3-phosphate → H+ + Glycerol-3-phosphate + hexadecenoate | cytosol | 3.1.1.5 | - | -
glycerol-3-phosphate acyltransferase (C18:0) | Glycerol-3-phosphate + Octadecanoyl-ACP → ACP + 1-octadecanoyl-sn-glycerol 3-phosphate | cytosol | 2.3.1.15 | - | -
1-octadecanoyl-sn-glycerol 3-phosphate O-acyltransferase (n-C18:0) | Octadecanoyl-ACP + 1-octadecanoyl-sn-glycerol 3-phosphate → ACP + 1,2-dioctadecanoyl-sn-glycerol 3-phosphate | cytosol | 2.3.1.51 | - | -
Lysophospholipase L1 (2-acylglycerophosphotidate, n-C18:0) (periplasm) | H2O + 1-octadecanoyl-sn-glycerol 3-phosphate → H+ + Glycerol-3-phosphate + ocdca | cytosol | 3.1.1.5 | - | -
Phosphatidylglycerol synthase (n-C14:1) | Glycerol-3-phosphate + CDP-1,2-ditetradec-7-enoylglycerol ⇌ CMP + Phosphatidylglycerophosphate ditetradec-7-enoyl | cytosol | 2.7.8.5 | - | -
phosphatidylglycerol phosphate phosphatase (n-C14:1) | H2O + Phosphatidylglycerophosphate ditetradec-7-enoyl → Phosphate + H+ + Phosphatidylglycerol ditetradec-7-enoyl | cytosol | 3.1.3.27 | - | -
Phosphatidylglycerol synthase (n-C16:0) | Glycerol-3-phosphate + CDP-1,2-dihexadecanoylglycerol → CMP + Phosphatidylglycerophosphate dihexadecanoyl | cytosol | 2.7.8.5 | - | -
phosphatidylglycerol phosphate phosphatase (n-C16:0) | H2O + Phosphatidylglycerophosphate dihexadecanoyl → Phosphate + H+ + Phosphatidylglycerol dihexadecanoyl | cytosol | 3.1.3.27 | - | -
Phosphatidylglycerol synthase (n-C18:1) | Glycerol-3-phosphate + CDP-1,2-dioctadec-11-enoylglycerol ⇌ CMP + Phosphatidylglycerophosphate dioctadec-11-enoyl | cytosol | 2.7.8.5 | - | -
phosphatidylglycerol phosphate phosphatase (n-C18:1) | H2O + Phosphatidylglycerophosphate dioctadec-11-enoyl → Phosphate + H+ + Phosphatidylglycerol dioctadec-11-enoyl | cytosol | 3.1.3.27 | - | -
myristoyl-glycerol-3-phosphate O-acyltransferase | Glycerol-3-phosphate + Myristoyl-CoA → CoA + 1-tetradecanoyl-sn-glycerol 3-phosphate | cytosol | 2.3.1.15 | - | -
myristoyl-1-acylglycerol-3-phosphate O-acyltransferase | Myristoyl-CoA + 1-tetradecanoyl-sn-glycerol 3-phosphate → CoA + 1,2-ditetradecanoyl-sn-glycerol 3-phosphate | cytosol | 2.3.1.51 | - | -
isoheptadecanoyl-glycerol-3-phosphate O-acyltransferase | Glycerol-3-phosphate + fa11coa → CoA + 1-isoheptadecanoyl-sn-glycerol 3-phosphate | cytosol | 2.3.1.15 | - | -
isoheptadecanoyl-1-acylglycerol-3-phosphate O-acyltransferase | fa11coa + 1-isoheptadecanoyl-sn-glycerol 3-phosphate → CoA + 1,2-diisoheptadecanoyl-sn-glycerol 3-phosphate | cytosol | 2.3.1.51 | - | -
isoheptadecanoyl-phosphatidate cytidylyltransferase | CTP + 1,2-diisoheptadecanoyl-sn-glycerol 3-phosphate ⇌ PPi + CDP-1,2-diisoheptadecanoylglycerol | cytosol | 2.7.7.41 | - | -
isoheptadecanoyl-CDPdiacylglycerol:sn-glycerol-3-phosphate 3-phosphatidyltransferase | Glycerol-3-phosphate + CDP-1,2-diisoheptadecanoylglycerol → CMP + Diisoheptadecanoylphosphatidylglycerophosphate | cytosol | 2.7.8.5 | - | -
isoheptadecanoyl-Phosphatidylglycerophosphate phosphohydrolase | H2O + Diisoheptadecanoylphosphatidylglycerophosphate → Phosphate + H+ + Diisoheptadecanoylphosphatidylglycerol | cytosol | 3.1.3.27 | - | -
isoheptadecanoyl-phosphatidic acid phosphatase | H2O + 1,2-diisoheptadecanoyl-sn-glycerol 3-phosphate → Phosphate + H+ + 1,2-Diisoheptadecanoyl-sn-glycerol | cytosol | 3.1.3.4 | - | -
isoheptadecanoyl-Diacylglycerol kinase | ATP + 1,2-Diisoheptadecanoyl-sn-glycerol → ADP + 1,2-diisoheptadecanoyl-sn-glycerol 3-phosphate | cytosol | 2.7.1.107 | - | -
anteisoheptadecanoyl-glycerol-3-phosphate O-acyltransferase | Glycerol-3-phosphate + fa12coa → CoA + 1-anteisoheptadecanoyl-sn-glycerol 3-phosphate | cytosol | 2.3.1.15 | - | -
anteisoheptadecanoyl-1-acylglycerol-3-phosphate O-acyltransferase | fa12coa + 1-anteisoheptadecanoyl-sn-glycerol 3-phosphate → CoA + 1,2-dianteisoheptadecanoyl-sn-glycerol 3-phosphate | cytosol | 2.3.1.51 | - | -
anteisoheptadecanoyl-phosphatidate cytidylyltransferase | CTP + 1,2-dianteisoheptadecanoyl-sn-glycerol 3-phosphate ⇌ PPi + CDP-1,2-dianteisoheptadecanoylglycerol | cytosol | 2.7.7.41 | - | -
anteisoheptadecanoyl-CDPdiacylglycerol:sn-glycerol-3-phosphate 3-phosphatidyltransferase | Glycerol-3-phosphate + CDP-1,2-dianteisoheptadecanoylglycerol → CMP + Dianteisoheptadecanoylphosphatidylglycerophosphate | cytosol | 2.7.8.5 | - | -
anteisoheptadecanoyl-Phosphatidylglycerophosphate phosphohydrolase | H2O + Dianteisoheptadecanoylphosphatidylglycerophosphate → Phosphate + H+ + Dianteisoheptadecanoylphosphatidylglycerol | cytosol | 3.1.3.27 | - | -
anteisoheptadecanoyl-phosphatidic acid phosphatase | H2O + 1,2-dianteisoheptadecanoyl-sn-glycerol 3-phosphate → Phosphate + H+ + 1,2-Dianteisoheptadecanoyl-sn-glycerol | cytosol | 3.1.3.4 | - | -
anteisoheptadecanoyl-Diacylglycerol kinase | ATP + 1,2-Dianteisoheptadecanoyl-sn-glycerol → ADP + 1,2-dianteisoheptadecanoyl-sn-glycerol 3-phosphate | cytosol | 2.7.1.107 | - | -
isotetradecanoyl-glycerol-3-phosphate O-acyltransferase | Glycerol-3-phosphate + fa1coa → CoA + 1-isotetradecanoyl-sn-glycerol 3-phosphate | cytosol | 2.3.1.15 | - | -
isotetradecanoyl-1-acylglycerol-3-phosphate O-acyltransferase | fa1coa + 1-isotetradecanoyl-sn-glycerol 3-phosphate → CoA + 1,2-diisotetradecanoyl-sn-glycerol 3-phosphate | cytosol | 2.3.1.51 | - | -
isotetradecanoyl-phosphatidate cytidylyltransferase | CTP + 1,2-diisotetradecanoyl-sn-glycerol 3-phosphate ⇌ PPi + CDP-1,2-diisotetradecanoylglycerol | cytosol | 2.7.7.41 | - | -
isotetradecanoyl-CDPdiacylglycerol:sn-glycerol-3-phosphate 3-phosphatidyltransferase | Glycerol-3-phosphate + CDP-1,2-diisotetradecanoylglycerol → CMP + Diisotetradecanoylphosphatidylglycerophosphate | cytosol | 2.7.8.5 | - | -
isotetradecanoyl-Phosphatidylglycerophosphate phosphohydrolase | H2O + Diisotetradecanoylphosphatidylglycerophosphate → Phosphate + H+ + Diisotetradecanoylphosphatidylglycerol | cytosol | 3.1.3.27 | - | -
isotetradecanoyl-phosphatidic acid phosphatase | H2O + 1,2-diisotetradecanoyl-sn-glycerol 3-phosphate → Phosphate + H+ + 1,2-Diisotetradecanoyl-sn-glycerol | cytosol | 3.1.3.4 | - | -
isotetradecanoyl-Diacylglycerol kinase | ATP + 1,2-Diisotetradecanoyl-sn-glycerol → ADP + 1,2-diisotetradecanoyl-sn-glycerol 3-phosphate | cytosol | 2.7.1.107 | - | -
isopentadecanoyl-glycerol-3-phosphate O-acyltransferase | Glycerol-3-phosphate + fa3coa → CoA + 1-isopentadecanoyl-sn-glycerol 3-phosphate | cytosol | 2.3.1.15 | - | -
isopentadecanoyl-1-acylglycerol-3-phosphate O-acyltransferase | fa3coa + 1-isopentadecanoyl-sn-glycerol 3-phosphate → CoA + 1,2-diisopentadecanoyl-sn-glycerol 3-phosphate | cytosol | 2.3.1.51 | - | -
isopentadecanoyl-phosphatidate cytidylyltransferase | CTP + 1,2-diisopentadecanoyl-sn-glycerol 3-phosphate ⇌ PPi + CDP-1,2-diisopentadecanoylglycerol | cytosol | 2.7.7.41 | - | -
isopentadecanoyl-CDPdiacylglycerol:sn-glycerol-3-phosphate 3-phosphatidyltransferase | Glycerol-3-phosphate + CDP-1,2-diisopentadecanoylglycerol → CMP + Diisopentadecanoylphosphatidylglycerophosphate | cytosol | 2.7.8.5 | - | -
isopentadecanoyl-Phosphatidylglycerophosphate phosphohydrolase | H2O + Diisopentadecanoylphosphatidylglycerophosphate → Phosphate + H+ + Diisopentadecanoylphosphatidylglycerol | cytosol | 3.1.3.27 | - | -
isopentadecanoyl-phosphatidic acid phosphatase | H2O + 1,2-diisopentadecanoyl-sn-glycerol 3-phosphate → Phosphate + H+ + 1,2-Diisopentadecanoyl-sn-glycerol | cytosol | 3.1.3.4 | - | -
isopentadecanoyl-Diacylglycerol kinase | ATP + 1,2-Diisopentadecanoyl-sn-glycerol → ADP + 1,2-diisopentadecanoyl-sn-glycerol 3-phosphate | cytosol | 2.7.1.107 | - | -
anteisopentadecanoyl-glycerol-3-phosphate O-acyltransferase | Glycerol-3-phosphate + fa4coa → CoA + 1-anteisopentadecanoyl-sn-glycerol 3-phosphate | cytosol | 2.3.1.15 | - | -
anteisopentadecanoyl-1-acylglycerol-3-phosphate O-acyltransferase | fa4coa + 1-anteisopentadecanoyl-sn-glycerol 3-phosphate → CoA + 1,2-dianteisopentadecanoyl-sn-glycerol 3-phosphate | cytosol | 2.3.1.51 | - | -
anteisopentadecanoyl-phosphatidate cytidylyltransferase | CTP + 1,2-dianteisopentadecanoyl-sn-glycerol 3-phosphate ⇌ PPi + CDP-1,2-dianteisopentadecanoylglycerol | cytosol | 2.7.7.41 | - | -
anteisopentadecanoyl-CDPdiacylglycerol:sn-glycerol-3-phosphate 3-phosphatidyltransferase | Glycerol-3-phosphate + CDP-1,2-dianteisopentadecanoylglycerol → CMP + Dianteisopentadecanoylphosphatidylglycerophosphate | cytosol | 2.7.8.5 | - | -
anteisopentadecanoyl-Phosphatidylglycerophosphate phosphohydrolase | H2O + Dianteisopentadecanoylphosphatidylglycerophosphate → Phosphate + H+ + Dianteisopentadecanoylphosphatidylglycerol | cytosol | 3.1.3.27 | - | -
anteisopentadecanoyl-phosphatidic acid phosphatase | H2O + 1,2-dianteisopentadecanoyl-sn-glycerol 3-phosphate → Phosphate + H+ + 1,2-Dianteisopentadecanoyl-sn-glycerol | cytosol | 3.1.3.4 | - | -
anteisopentadecanoyl-Diacylglycerol kinase | ATP + 1,2-Dianteisopentadecanoyl-sn-glycerol → ADP + 1,2-dianteisopentadecanoyl-sn-glycerol 3-phosphate | cytosol | 2.7.1.107 | - | -
isohexadecanoyl-glycerol-3-phosphate O-acyltransferase | Glycerol-3-phosphate + fa6coa → CoA + 1-isohexadecanoyl-sn-glycerol 3-phosphate | cytosol | 2.3.1.15 | - | -
isohexadecanoyl-1-acylglycerol-3-phosphate O-acyltransferase | fa6coa + 1-isohexadecanoyl-sn-glycerol 3-phosphate → CoA + 1,2-diisohexadecanoyl-sn-glycerol 3-phosphate | cytosol | 2.3.1.51 | - | -
isohexadecanoyl-phosphatidate cytidylyltransferase | CTP + 1,2-diisohexadecanoyl-sn-glycerol 3-phosphate ⇌ PPi + CDP-1,2-diisohexadecanoylglycerol | cytosol | 2.7.7.41 | - | -
isohexadecanoyl-CDPdiacylglycerol:sn-glycerol-3-phosphate 3-phosphatidyltransferase | Glycerol-3-phosphate + CDP-1,2-diisohexadecanoylglycerol → CMP + Diisohexadecanoylphosphatidylglycerophosphate | cytosol | 2.7.8.5 | - | -
isohexadecanoyl-Phosphatidylglycerophosphate phosphohydrolase | H2O + Diisohexadecanoylphosphatidylglycerophosphate → Phosphate + H+ + Diisohexadecanoylphosphatidylglycerol | cytosol | 3.1.3.27 | - | -
isohexadecanoyl-phosphatidic acid phosphatase | H2O + 1,2-diisohexadecanoyl-sn-glycerol 3-phosphate → Phosphate + H+ + 1,2-Diisohexadecanoyl-sn-glycerol | cytosol | 3.1.3.4 | - | -
isohexadecanoyl-Diacylglycerol kinase | ATP + 1,2-Diisohexadecanoyl-sn-glycerol → ADP + 1,2-diisohexadecanoyl-sn-glycerol 3-phosphate | cytosol | 2.7.1.107 | - | -
fatty-acid-CoA ligase (octadecanoate transport via vectoral Co-A coupling) | ATP + CoA + H+ + ocdca → PPi + AMP + strcoa | cytosol | 6.2.1.3 | - | -
fatty-acid-CoA ligase (hexadecenoate transport via vectoral Co-A coupling) | ATP + CoA + H+ + hexadecenoate → PPi + AMP + Hexadecenoyl-CoA | cytosol | 6.2.1.3 | - | -
palmitoyl-1-acylglycerol-3-phosphate O-acyltransferase | Palmitoyl-CoA + 1-hexadecanoyl-sn-glycerol 3-phosphate → CoA + 1,2-dihexadecanoyl-sn-glycerol 3-phosphate | cytosol | 2.3.1.51 | - | -
CDP-diacylglycerol synthetase (n-C16:0) | CTP + 1,2-dihexadecanoyl-sn-glycerol 3-phosphate ⇌ PPi + CDP-1,2-dihexadecanoylglycerol | cytosol | 2.7.7.41 | - | -
Phosphatidate phosphatase (n-C16:0) | H2O + 1,2-dihexadecanoyl-sn-glycerol 3-phosphate → Phosphate + H+ + 1,2-Diacyl-sn-glycerol dihexadecanoyl | cytosol | 3.1.3.4 | - | -
diacylglycerol kinase (n-C16:0) | ATP + 1,2-Diacyl-sn-glycerol dihexadecanoyl → ADP + 1,2-dihexadecanoyl-sn-glycerol 3-phosphate | cytosol | 2.7.1.107 | - | -
fatty-acid-CoA ligase (dodecanoate transport via vectoral Co-A coupling) | ATP + CoA + H+ + ddca → PPi + AMP + Lauroyl-CoA | cytosol | 6.2.1.3 | - | -
fatty-acid-CoA ligase (octadecenoate transport via vectoral Co-A coupling) | ATP + CoA + H+ + octadecenoate → PPi + AMP + Octadecenoyl-CoA | cytosol | 6.2.1.3 | - | -
Lysophospholipase L1 (2-acylglycerophosphotidate, n-C14:1) (periplasm) | H2O + 1-tetradec-7-enoyl-sn-glycerol 3-phosphate → H+ + Glycerol-3-phosphate + tetradecenoate | cytosol | 3.1.1.5 | - | -
fatty-acid-CoA ligase (tetradecenoate transport via vectoral Co-A coupling) | ATP + CoA + H+ + tetradecenoate → PPi + AMP + Tetradecenoyl-CoA | cytosol | 6.2.1.3 | - | -
CDP-diacylglycerol synthetase (n-C18:1) | CTP + 1,2-dioctadec-11-enoyl-sn-glycerol 3-phosphate ⇌ PPi + CDP-1,2-dioctadec-11-enoylglycerol | cytosol | 2.7.7.41 | - | -
Phosphatidate phosphatase (n-C18:1) | H2O + 1,2-dioctadec-11-enoyl-sn-glycerol 3-phosphate → Phosphate + H+ + 1,2-Diacyl-sn-glycerol dioctadec-11-enoyl | cytosol | 3.1.3.4 | - | -
diacylglycerol kinase (n-C18:1) | ATP + 1,2-Diacyl-sn-glycerol dioctadec-11-enoyl → ADP + 1,2-dioctadec-11-enoyl-sn-glycerol 3-phosphate | cytosol | 2.7.1.107 | - | -
CDP-diacylglycerol synthetase (n-C14:1) | CTP + 1,2-ditetradec-7-enoyl-sn-glycerol 3-phosphate ⇌ PPi + CDP-1,2-ditetradec-7-enoylglycerol | cytosol | 2.7.7.41 | - | -
Phosphatidate phosphatase (n-C14:1) | H2O + 1,2-ditetradec-7-enoyl-sn-glycerol 3-phosphate → Phosphate + H+ + 1,2-Diacyl-sn-glycerol ditetradec-7-enoyl | cytosol | 3.1.3.4 | - | -
diacylglycerol kinase (n-C14:1) | ATP + 1,2-Diacyl-sn-glycerol ditetradec-7-enoyl → ADP + 1,2-ditetradec-7-enoyl-sn-glycerol 3-phosphate | cytosol | 2.7.1.107 | - | -
biotin-carboxyl-carrier-protein:carbon-dioxide ligase (ADP-forming) | ATP + H2CO3 + Holo-[carboxylase] ⇌ ADP + Phosphate + H+ + Carboxybiotin-carboxyl-carrier protein | cytosol | 6.3.4.14 | - | -
D-glucose O-acetyltransferase | Acetyl-CoA + D-Glucose → CoA + 6-Acetyl-D-glucose | cytosol | 2.3.1.79 | - | -
Acetyl-CoA:histone acetyltransferase | Acetyl-CoA + Histone-L-lysine → CoA + Acetylhistone | cytosol | 2.3.1.48 | - | -
acetyl-CoA:phosphinothricin N-acetyltransferase | Acetyl-CoA + Phosphinothricin ⇌ CoA + N-Acetylphinothricin | cytosol | 2.3.1.183 | - | -
10-Formyltetrahydrofolate:L-glutamate ligase (ADP-forming) | ATP + L-Glutamate + 10-Formyltetrahydrofolate → ADP + Phosphate + H+ + 10-Formyl-THF-L-glutamate | cytosol | 6.3.2.12, 6.3.2.17 | - | -
10-Formyltetrahydrofolyl L-glutamate:L-glutamate gamma-ligase | ATP + L-Glutamate + 10-Formyl-THF-L-glutamate → ADP + Phosphate + H+ + 10-Formyl-THF-polyglutamate | cytosol | 6.3.2.17 | - | -